phaeogem Ectocarpus sp6 SP: phosphatidylcholine biosynthesis I
Organism: Ectocarpus
3 reactions and 13 genes.

1. choline kinase
   choline + ATP -> H+ + phosphocholine + ADP  (cytosol)
   Genes: (Ecto_sp6_S_contig21_6547_1) or (Ecto_sp6_S_contig49_12998_1) or (Ecto_sp6_S_contig54_14007_1) or (Ecto_sp6_S_contig119_1900_1) or (Ecto_sp6_S_contig86_17712_1 and Ecto_sp6_S_contig87_17849_1)

2. CTP:choline-phosphate cytidylyltransferase
   CTP + phosphocholine + H+ -> CDP-choline + diphosphate  (cytosol)
   Genes: (Ecto_sp6_S_contig72_16392_1) or (Ecto_sp6_S_contig13_2764_1)

3. diacylglycerol cholinephosphotransferase
   a 1,2-diacyl-sn-glycerol + CDP-choline <-> H+ + a phosphatidylcholine + CMP  (cytosol)
   Genes: (Ecto_sp6_S_contig31_9432_1) or (Ecto_sp6_S_contig159_4363_1) or (Ecto_sp6_S_contig159_4363_1 and Ecto_sp6_S_contig139_3379_1) or (Ecto_sp6_S_contig139_3379_1) or (Ecto_sp6_S_contig4_11368_1) or (Ecto_sp6_S_contig53_13843_1) or (Ecto_sp6_S_contig159_4363_1 and Ecto_sp6_S_contig139_3379_1 and Ecto_sp6_S_contig31_9432_1)

Genes: Ecto_sp6_S_contig72_16392_1, Ecto_sp6_S_contig13_2764_1, Ecto_sp6_S_contig21_6547_1, Ecto_sp6_S_contig49_12998_1, Ecto_sp6_S_contig54_14007_1, Ecto_sp6_S_contig119_1900_1, Ecto_sp6_S_contig86_17712_1, Ecto_sp6_S_contig87_17849_1, Ecto_sp6_S_contig31_9432_1, Ecto_sp6_S_contig159_4363_1, Ecto_sp6_S_contig139_3379_1, Ecto_sp6_S_contig4_11368_1, Ecto_sp6_S_contig53_13843_1